One subsystem of P1_B8 (Mvgnu/glyclact), a genome-scale metabolic model of an organism or community that the file does not name: 3 reactions and 4 genes.
The model file names no subsystems; reactions are grouped by the subsystem or pathway that their identifiers have in BiGG, VMH, KEGG or MetaCyc, so a group may be only a fragment of its pathway.

reaction | equation | compartment | EC | gene rule | PMID
Glutathione peroxidase | 2 Reduced glutathione + Hydrogen peroxide → Oxidized glutathione + 2 H2O | extracellular space | 1.11.1.9 | MOOJMJEB_00424 | -
Glutathione peridoxase | 2 Reduced glutathione + Hydrogen peroxide → Oxidized glutathione + 2 H2O | cytosol | 1.11.1.9 | MOOJMJEB_00424 or MOOJMJEB_01490 | -
Glutathione hydralase (periplasmic) | Reduced glutathione + H2O → Cys Gly + L-Glutamate | cytosol | 3.4.19.13 | MOOJMJEB_01475 or MOOJMJEB_03765 | -

Subsystem: Glutathione metabolism